bin76.mdl (vicru93/Community-scale-metabolic-modelling-in-AD): genome-scale metabolic model of an organism or community that the file does not name
File bin76.mdl.xml in the GitHub repository vicru93/Community-scale-metabolic-modelling-in-AD.

The model has 806 reactions, 818 metabolites and 765 genes. Metabolites by compartment: cytosol 742, extracellular space 76.
The model file names no subsystems; reactions are grouped by the subsystem or pathway that their identifiers have in BiGG, VMH, KEGG or MetaCyc, so a group may be only a fragment of its pathway.

Subsystems (reactions, genes):
- Reactions with no subsystem: 82, 152
- Exchange and demand reactions: 77, 0
- Purine metabolism: 57, 48
- Pyrimidine metabolism: 49, 31
- Transport: 35, 36
- Fatty acid biosynthesis: 33, 17
- Porphyrin and chlorophyll metabolism: 23, 13
- Phenylalanine, tyrosine and tryptophan biosynthesis: 16, 22
- Glycerophospholipid metabolism: 15, 5
- Folate biosynthesis: 14, 18
- Transport, extracellular: 14, 8
- Alanine, aspartate and glutamate metabolism: 14, 36
- Glycine, serine and threonine metabolism: 14, 18
- Nicotinate and nicotinamide metabolism: 14, 20
- Arginine and proline metabolism: 14, 14
- Histidine metabolism: 12, 16
- Terpenoid backbone biosynthesis: 12, 10
- Amino sugar and nucleotide sugar metabolism: 12, 23
- Lipopolysaccharide biosynthesis: 12, 10
- Pantothenate and CoA biosynthesis: 11, 5
- Ubiquinone and other terpenoid-quinone biosynthesis: 11, 16
- Valine, leucine and isoleucine degradation: 10, 12
- Glycolysis / Gluconeogenesis: 10, 22
- Citrate cycle (TCA cycle): 10, 21
- Pentose and glucuronate interconversions: 10, 13
- Pentose phosphate pathway: 10, 13
- Galactose metabolism: 9, 22
- Cysteine and methionine metabolism: 9, 8
- Inorganic Ion Transport and Metabolism: 8, 18
- Valine, leucine and isoleucine biosynthesis: 8, 4
- Fatty Acid Degradation: 8, 2
- Lysine biosynthesis: 8, 12
- Vitamin B6 metabolism: 7, 10
- Cofactor and Prosthetic Group Biosynthesis: 7, 4
- Transport, Inner Membrane: 7, 12
- One carbon pool by folate: 6, 6
- Peptidoglycan biosynthesis: 5, 8
- superpathway of chorismate metabolism: 5, 7
- Alternate Carbon Metabolism: 5, 21
- Fructose and mannose metabolism: 5, 8
- biotin biosynthesis I: 5, 5
- Nitrogen metabolism: 4, 6
- Tryptophan metabolism: 4, 10
- Cell Envelope Biosynthesis: 4, 3
- Propanoate metabolism: 4, 12
- Methane metabolism: 3, 6
- Oxidative Phosphorylation: 3, 12
- Inositol phosphate metabolism: 3, 6
- Streptomycin biosynthesis: 3, 24
- Starch and sucrose metabolism: 3, 14
- D-Glutamine and D-glutamate metabolism: 3, 10
- Pyruvate metabolism: 3, 6
- D-Alanine metabolism: 3, 2
- Taurine and hypotaurine metabolism: 2, 4
- Riboflavin metabolism: 2, 2
- Carbon fixation in photosynthetic organisms: 2, 6
- Lipoic acid metabolism: 2, 4
- Biotin metabolism: 2, 1
- Lysine degradation: 2, 2
- Citric Acid Cycle: 2, 4
- Glutathione metabolism: 2, 7
- Transport, Mitochondrial: 2, 6
- long-chain fatty acid activation: 2, 10
- Nucleotide Salvage Pathway: 2, 2
- Transport, Nuclear: 2, 0
- Thiamine metabolism: 2, 0
- (aminomethyl)phosphonate degradation: 1, 2
- D-arabinose degradation II: 1, 1
- Transport, Vacuolar: 1, 2
- Transport, periplasmatic: 1, 2
- Cyanoamino acid metabolism: 1, 1
- Steroid hormone biosynthesis: 1, 4
- glycerol degradation I: 1, 2
- Glyoxylate and dicarboxylate metabolism: 1, 2
- Purine and Pyrimidine Biosynthesis: 1, 2
- Cysteine Metabolism: 1, 2
- Tyrosine metabolism: 1, 2
- Butanoate metabolism: 1, 10
- C5-Branched dibasic acid metabolism: 1, 2
- Sulfur metabolism: 1, 1
- hydrogen oxidation III (anaerobic, NADP): 1, 1
- aerobic respiration I (cytochrome c): 1, 6
- Glycerolipid metabolism: 1, 2
- Carbon fixation pathways in prokaryotes: 1, 4
- trehalose biosynthesis I: 1, 2
- Nucleotide Metabolism: 1, 2
- Aminobenzoate degradation: 1, 4
- Cofactor and Prosthetic Group Metabolism: 1, 2
- muropeptide degradation: 1, 2
- sedoheptulose bisphosphate bypass: 1, 2
- pentose phosphate pathway (oxidative branch) I: 1, 2
- Fatty acid activation: 1, 10
- Phenylalanine metabolism: 1, 6
- pyruvate fermentation to acetate and lactate I: 1, 3
- ATP biosynthesis: 1, 2
- ARG transport: 1, 2
- methylerythritol phosphate pathway I: 1, 2
- superpathway of fucose and rhamnose degradation: 1, 2
- lipoate biosynthesis and incorporation III (Bacillus): 1, 2
- thiazole component of thiamine diphosphate biosynthesis I: 1, 1
- aminopropanol phosphate biosynthesis II: 1, 0
- Transport, Outer Membrane Porin: 1, 0
- L-lysine degradation VII: 1, 0
- superpathway of (Kdo)2-lipid A biosynthesis: 1, 0
- Threonine and Lysine Metabolism: 1, 0
- iron reduction and absorption: 1, 0
- Fatty acid elongation: 1, 0
- L-lysine biosynthesis I: 1, 0
- Teichoic acid biosynthesis: 1, 0
- superpathway of phospholipid biosynthesis I (bacteria): 1, 0
- Fatty acid oxidation: 1, 0
- Fatty Acid Metabolism: 1, 0
- rubber biosynthesis: 1, 0

Biomass reaction GramNegativeBiomass: 0.0121667 DNA + 0.544167 Protein + 0.191167 mRNA + 0.00160004 CoA + 0.00160004 ACP + 0.00160004 NAD + 0.00160004 NADP + 0.00160004 K+ + 0.00160004 Mg + 0.00160004 fe3 + 0.00160004 Ca2+ + 0.00160004 Cl- + 0.00160004 Co2+ + 0.00160004 Cu2+ + 0.00160004 FAD + 0.00160004 Fe2+ + 0.00160004 Mn2+ + 0.00160004 Sulfate + 0.00160004 Zn2+ + 0.00160004 Pyridoxal phosphate + 0.00160004 Riboflavin + 0.00160004 S-Adenosyl-L-methionine + 0.00160004 10-Formyltetrahydrofolate + 0.00160004 Tetrahydrofolate + 0.00160004 5-Methyltetrahydrofolate + 0.00160004 GSH + 0.00160004 Heme + 0.00160004 Siroheme + 0.00160004 Spermidine + 0.00160004 Putrescine + 0.00160004 TPP + 0.00160004 Ubiquinone-8 + 0.00160004 2-Demethylmenaquinone 8 + 0.00160004 Menaquinone 8 + 0.00160004 Calomide + 0.0248035 Stearoylcardiolipin (B. subtilis) + 0.0248035 Phosphatidylglycerol dioctadecanoyl + 0.0248035 phosphatidylethanolamine dioctadecanoyl + 0.0320793 Lauroyl-KDO2-lipid IV(A) + 0.0320793 Bactoprenyl diphosphate + 0.0320793 Peptidoglycan polymer (n subunits) + 40 ATP + 40 H2O => 0.00160004 apo-ACP + 39.9984 Phosphate + 0.00160004 Dimethylbenzimidazole + 0.00160004 Cobinamide + 0.0320793 Peptidoglycan polymer (n-1 subunits) + 40 ADP + 40 H+ + Biomass